AGORA2 Streptococcus mutans 24: Beta-alanine metabolism
Organism: Streptococcus mutans 24
5 reactions and 9 genes.

1. Aminobutyraldehyde Dehydrogenase (ABUTD), EC 1.2.1.-, 1.2.1.19, 1.2.1.3
   4-Aminobutanal + H2O + NAD+ → 4-Aminobutanoate + 2 H+ + NADH  (cytosol)
   Genes: WP_002309553.1 or SMU99_RS00785

2. beta-Alanyl-CoA cmmonia-lyase (BACOAAL)
   beta-Alanyl-CoA ⇌ H+ + Ammonium + acryloyl-CoA(4-)  (cytosol)
   Genes: SMU99_RS08900 or WP_002308061.1

3. beta-Alanyl-N(pai)-methyl-L-histidine hydrolase (BAMHH)
   Anserine + H2O ⇌ 3-Methylhistidine + beta-alanine  (cytosol)
   Genes: SMU99_RS02655

4. N-(D-1-carboxyethyl)-beta-alanine:NAD+ oxidoreductase(beta-alanine-forming) (CEBALAOR)
   beta-Alanopine + H2O + NAD+ ⇌ beta-alanine + H+ + NADH + Pyruvate  (cytosol)
   Genes: I6L88_RS04590 [WP_002262814.1] or SMU99_RS01605

5. N-Acetyl-beta-alanine amidohydrolase (NABALAAH)
   H2O + N-Acetyl-beta-alanine ⇌ Acetate + beta-alanine  (cytosol)
   Genes: WP_032532068.1 or SMU99_RS04360